Fatty acid oxidation in Streptococcus agalactiae STIR CD 17
Subsystem of AGORA2 Streptococcus agalactiae STIR CD 17, a genome-scale metabolic model of Streptococcus agalactiae STIR CD 17, version 2.01. It holds 8 reactions and 4 genes.

1. acetyl-CoA C-acyltransferase (butanoyl-CoA) (r) (ACACT2r), EC 2.3.1.16
   Acetyl-CoA + Butanoyl-CoA <=> 3-Oxohexanoyl-CoA + Coenzyme A  (cytosol)
   Genes: M3M_RS11620 or M3M_RS11620
   MetaNetX MNXR343

2. acetyl-CoA C-acyltransferase (hexanoyl-CoA) (r) (ACACT3r), EC 2.3.1.16
   Acetyl-CoA + Hexanoyl-CoA (n-C6:0CoA) <=> 3-Oxooctanoyl-CoA + Coenzyme A  (cytosol)
   Genes: M3M_RS11620
   MetaNetX MNXR344

3. acetyl-CoA C-acyltransferase (octanoyl-CoA) (r) (ACACT4r), EC 2.3.1.16
   Acetyl-CoA + Octanoyl-CoA (n-C8:0CoA) <=> 3-Oxodecanoyl-CoA + Coenzyme A  (cytosol)
   Genes: M3M_RS11620
   MetaNetX MNXR345

4. acetyl-CoA C-acyltransferase (decanoyl-CoA) (r) (ACACT5r), EC 2.3.1.16
   Acetyl-CoA + Decanoyl-CoA (n-C10:0CoA) <=> 3-Oxododecanoyl-CoA + Coenzyme A  (cytosol)
   Genes: M3M_RS11620
   MetaNetX MNXR346

5. acetyl-CoA C-acyltransferase (dodecanoyl-CoA) (r) (ACACT6r), EC 2.3.1.16
   Acetyl-CoA + Dodecanoyl-CoA (n-C12:0CoA) <=> 3-Oxotetradecanoyl-CoA + Coenzyme A  (cytosol)
   Genes: M3M_RS11620
   MetaNetX MNXR347

6. acetyl-CoA C-acyltransferase (tetradecanoyl-CoA) (r) (ACACT7r), EC 2.3.1.16
   Acetyl-CoA + Tetradecanoyl-CoA (n-C14:0CoA) <=> 3-oxopalmitoyl-CoA(4-) + Coenzyme A  (cytosol)
   Genes: M3M_RS11620
   MetaNetX MNXR348

7. Acetyl Coenzyme A Acp Transacylase (ACOATA), EC 2.3.1.38
   acyl carrier protein + Acetyl-CoA <=> Acetyl-ACP + Coenzyme A  (cytosol)
   Genes: M3M_RS18750 and M3M_RS18725
   MetaNetX MNXR35617

8. Malonyl Coenzyme A-Acp Transacylase (MCOATA), EC 2.3.1.85
   acyl carrier protein + Malonyl-CoA <=> Coenzyme A + Malonyl-[acyl-carrier protein]  (cytosol)
   Genes: M3M_RS18740
   MetaNetX MNXR35619

Genes: M3M_RS11620, M3M_RS18750, M3M_RS18725, M3M_RS18740